Pathway: Amino sugar and nucleotide sugar metabolism - Bacillus cereus 03BB102
KEGG pathway bcx00520
Organism: Bacillus cereus 03BB102 (Prokaryotes > Bacteria > Bacilli > Bacillus)
Genes are placed on KEGG's reference pathway by orthology. The organism may not use every step.
Class: Metabolism > Glycan biosynthesis and metabolism

[UDP-MurNAc biosynthesis, Fru-6P => UDP-MurNAc (module M00995, complete in this genome)]
Step 1: D-Fructose 6-phosphate => D-Glucosamine 6-phosphate. L-Glutamine + D-Fructose 6-phosphate <=> L-Glutamate + D-Glucosamine 6-phosphate (R00768, EC 2.6.1.16). Catalysed by glutamine---fructose-6-phosphate transaminase (isomerizing): glmS (BCA_0201).
Step 2: D-Glucosamine 6-phosphate <=> alpha-D-Glucosamine 1-phosphate. alpha-D-Glucosamine 1-phosphate <=> D-Glucosamine 6-phosphate (R02060, EC 5.4.2.10). Catalysed by phosphoglucosamine mutase: glmM (BCA_0199).
Step 3: alpha-D-Glucosamine 1-phosphate => N-Acetyl-alpha-D-glucosamine 1-phosphate. Acetyl-CoA + alpha-D-Glucosamine 1-phosphate <=> CoA + N-Acetyl-alpha-D-glucosamine 1-phosphate (R05332, EC 2.3.1.157). Catalysed by bifunctional UDP-N-acetylglucosamine pyrophosphorylase / glucosamine-1-phosphate N-acetyltransferase: glmU (BCA_0059).
Step 4: N-Acetyl-alpha-D-glucosamine 1-phosphate => UDP-N-acetyl-alpha-D-glucosamine. UTP + N-Acetyl-alpha-D-glucosamine 1-phosphate <=> Diphosphate + UDP-N-acetyl-alpha-D-glucosamine (R00416, EC 2.7.7.23). Catalysed by bifunctional UDP-N-acetylglucosamine pyrophosphorylase / glucosamine-1-phosphate N-acetyltransferase: glmU.
Step 5: UDP-N-acetyl-alpha-D-glucosamine => UDP-N-acetyl-3-(1-carboxyvinyl)-D-glucosamine. Phosphoenolpyruvate + UDP-N-acetyl-alpha-D-glucosamine <=> UDP-N-acetyl-3-(1-carboxyvinyl)-D-glucosamine + Orthophosphate (R00660, EC 2.5.1.7). Catalysed by UDP-N-acetylglucosamine 1-carboxyvinyltransferase: murA2 (BCA_5483), murA1 (BCA_5432).
Step 6: UDP-N-acetyl-3-(1-carboxyvinyl)-D-glucosamine => UDP-N-acetylmuramate. UDP-N-acetylmuramate + NAD+ <=> UDP-N-acetyl-3-(1-carboxyvinyl)-D-glucosamine + NADH + H+ (R03191, EC 1.3.1.98). Catalysed by UDP-N-acetylmuramate dehydrogenase: murB2 (BCA_5217), murB1 (BCA_4013). Alternatively: UDP-N-acetylmuramate + NADP+ <=> UDP-N-acetyl-3-(1-carboxyvinyl)-D-glucosamine + NADPH + H+ (R03192, EC 1.3.1.98). Catalysed by UDP-N-acetylmuramate dehydrogenase: murB2, murB1.

[UDP-Glc biosynthesis, Glc => UDP-Glc (module M00549, complete in this genome)]
Step 1: alpha-D-Glucose => alpha-D-Glucose 6-phosphate. ATP + alpha-D-Glucose <=> ADP + alpha-D-Glucose 6-phosphate (R01786, EC 2.7.1.2). Catalysed by glucokinase: glcK (BCA_4374).
Step 2: alpha-D-Glucose 6-phosphate <=> D-Glucose 1-phosphate. D-Glucose 1-phosphate <=> alpha-D-Glucose 6-phosphate (R00959, EC 5.4.2.2). Catalysed by phosphoglucomutase: BCA_5057.
Step 3: D-Glucose 1-phosphate <=> UDP-glucose. UTP + D-Glucose 1-phosphate <=> Diphosphate + UDP-glucose (R00289, EC 2.7.7.9). Catalysed by UTP--glucose-1-phosphate uridylyltransferase: galU (BCA_5418), gtaB (BCA_5056), BCA_A0113.

[GDP-Man biosynthesis, Fru-6P => GDP-Man (module M01000, complete in this genome)]
Step 1: D-Fructose 6-phosphate <=> D-Mannose 6-phosphate. D-Mannose 6-phosphate <=> D-Fructose 6-phosphate (R00772, EC 5.3.1.8). Catalysed by mannose-6-phosphate isomerase: manA_1 (BCA_5403), manA_2 (BCA_5409).
Step 2: D-Mannose 6-phosphate <=> D-Mannose 1-phosphate (R01818, EC 5.4.2.8). Catalysed by mannose-1-phosphate guanylyltransferase / phosphomannomutase: BCA_4378.
Step 3: D-Mannose 1-phosphate <=> GDP-mannose. GTP + D-Mannose 1-phosphate <=> Diphosphate + GDP-mannose (R00885, EC 2.7.7.13). Catalysed by mannose-1-phosphate guanylyltransferase: BCA_5410; mannose-1-phosphate guanylyltransferase / phosphomannomutase: BCA_4378.

[Further reactions]
1,6-Anhydro-N-acetyl-beta-muramate => N-Acetylmuramic acid 6-phosphate. ATP + 1,6-Anhydro-N-acetyl-beta-muramate + H2O <=> ADP + N-Acetylmuramic acid 6-phosphate (R12755, EC 2.7.1.170). Catalysed by anhydro-N-acetylmuramic acid kinase: BCA_2528.
UDP-glucose => UDP-glucuronate. UDP-glucose + H2O + 2 NAD+ <=> UDP-glucuronate + 2 NADH + 2 H+ (R00286, EC 1.1.1.22). Catalysed by UDPglucose 6-dehydrogenase: ugd (BCA_5330), BCA_5413, BCA_A0114.
UDP-glucose <=> UDP-alpha-D-galactose (R00291, EC 5.1.3.2). Catalysed by UDP-glucose 4-epimerase: galE1 (BCA_5406), galE2 (BCA_5602), BCA_0526.
D-Glucosamine 6-phosphate => D-Fructose 6-phosphate. D-Glucosamine 6-phosphate + H2O <=> D-Fructose 6-phosphate + Ammonia (R00765, EC 3.5.99.6). Catalysed by glucosamine-6-phosphate deaminase: nagB (BCA_4166).
UDP-N-acetyl-alpha-D-glucosamine <=> UDP-N-acetyl-D-mannosamine (R00420, EC 5.1.3.14). Catalysed by UDP-N-acetylglucosamine 2-epimerase (non-hydrolysing): BCA_5329.
Chitin => N-Acetyl-D-glucosamine. Chitin + H2O <=> N-Acetyl-D-glucosamine + Chitin (R01206, EC 3.2.1.14). Catalysed by chitinase: BCA_0465, chi36 (BCA_3815).
N-Acetyl-D-glucosamine 6-phosphate => D-Glucosamine 6-phosphate. N-Acetyl-D-glucosamine 6-phosphate + H2O <=> D-Glucosamine 6-phosphate + Acetate (R02059, EC 3.5.1.25). Catalysed by N-acetylglucosamine-6-phosphate deacetylase: nagA (BCA_4167).
N-Acetyl-D-glucosamine => N-Acetyl-D-glucosamine 6-phosphate. Protein N(pi)-phospho-L-histidine + N-Acetyl-D-glucosamine <=> Protein histidine + N-Acetyl-D-glucosamine 6-phosphate (R05199, EC 2.7.1.193). Catalysed by sugar PTS system EIIA component: BCA_5467; N-acetylglucosamine PTS system EIICBA or EIICB component: BCA_0520.
Chitin => Chitobiose. Chitin + H2O <=> Chitobiose + Chitin (R02334, EC 3.2.1.14). Catalysed by chitinase: BCA_0465, chi36.
N-Acetylmuramic acid 6-phosphate <=> N-Acetyl-D-glucosamine 6-phosphate. (R)-Lactate + N-Acetyl-D-glucosamine 6-phosphate <=> N-Acetylmuramic acid 6-phosphate + H2O (R08555, EC 4.2.1.126). Catalysed by N-acetylmuramic acid 6-phosphate etherase: BCA_0885.
N-Acetylmuramate => N-Acetylmuramic acid 6-phosphate. N-Acetylmuramate + Protein N(pi)-phospho-L-histidine <=> N-Acetylmuramic acid 6-phosphate + Protein histidine (R08559, EC 2.7.1.192). Catalysed by sugar PTS system EIIA component: BCA_5467.
alpha-D-Glucose 6-phosphate <=> beta-D-Fructose 6-phosphate (R02740, EC 5.3.1.9). Catalysed by glucose-6-phosphate isomerase: pgi (BCA_5035).
alpha-D-Glucose 6-phosphate <=> D-Fructose 6-phosphate (R13199, EC 5.3.1.9). Catalysed by glucose-6-phosphate isomerase: pgi.
D-Glucose 1-phosphate <=> ADP-glucose. ATP + D-Glucose 1-phosphate <=> Diphosphate + ADP-glucose (R00948, EC 2.7.7.27). Catalysed by glucose-1-phosphate adenylyltransferase: glgD (BCA_5000), glgC (BCA_5001).
D-Fructose => D-Fructose 6-phosphate. ATP + D-Fructose <=> ADP + D-Fructose 6-phosphate (R00760, EC 2.7.1.4). Catalysed by fructokinase: scrK (BCA_0819).
D-Glucose => alpha-D-Glucose 6-phosphate. Protein N(pi)-phospho-L-histidine + D-Glucose <=> Protein histidine + alpha-D-Glucose 6-phosphate (R02738, EC 2.7.1.199). Catalysed by sugar PTS system EIIA component: BCA_5467; glucose PTS system EIICBA or EIICB component: ptsG (BCA_4162).

[Other genes on the map]
BCA_0525: putative polysaccharide biosynthesis protein [K13015; EC 1.1.1.136]
BCA_3847: polysaccharide biosynthesis protein [K15894, K28372; EC 4.2.1.115, 4.2.1.135]

[Modules complete in this genome]
UDP-Glc biosynthesis, Glc => UDP-Glc (M00549)
UDP-GlcNAc biosynthesis, prokaryotes, Fru-6P => UDP-GlcNAc (M00909)
UDP-MurNAc biosynthesis, Fru-6P => UDP-MurNAc (M00995)
GDP-Man biosynthesis, Fru-6P => GDP-Man (M01000)
